Transport reactions in Homo sapiens (part 14 of 22)
Subsystem of blankName (saracardoso/Metabolic_Models), a genome-scale metabolic model of Homo sapiens. It holds 4034 reactions and 586 genes.

- core 8 [Golgi apparatus] → core 8 [cytosol]. MAR09671, no gene assigned. Closed in the default model.
- core 8 [cytosol] → core 8 [extracellular]. MAR09662, no gene assigned. Closed in the default model.
- G00032 [Golgi apparatus] → G00032 [extracellular]. MAR07182, no gene assigned. Closed in the default model.
- G00022 [Golgi apparatus] → G00022 [extracellular]. MAR07330, no gene assigned. Closed in the default model.
- (alpha-D-mannosyl)8-beta-D-mannosyl-diacetylchitobiosyl-L-asparagine (protein) [endoplasmic reticulum] → (alpha-D-mannosyl)8-beta-D-mannosyl-diacetylchitobiosyl-L-asparagine (protein) [Golgi apparatus]. MAR07307, no gene assigned. MetaNetX MNXR101324. Closed in the default model.
- 5beta-cholestan-3alpha,7alpha,12alpha-triol [cytosol] → 5beta-cholestan-3alpha,7alpha,12alpha-triol [endoplasmic reticulum]. MAR01809, no gene assigned. MetaNetX MNXR105242. Closed in the default model.
- ceramide pool [cytosol] → ceramide pool [endoplasmic reticulum]. MAR00730, encoded by VAPA or CERT1 or VAPB or CSNK1G2 or PPM1L or PRKD1. PMID 10856719. MetaNetX MNXR96644. Closed in the default model.
- glucosylceramide pool [cytosol] → glucosylceramide pool [endoplasmic reticulum]. MAR00768, encoded by CERT1. PMID 10856719. Closed in the default model.
- 5(S)-HETE [cytosol] → 5(S)-HETE [endoplasmic reticulum]. MAR00966, no gene assigned. Closed in the default model.
- 5-oxo-6-trans-LTB4 [cytosol] ⇌ 5-oxo-6-trans-LTB4 [endoplasmic reticulum]. MAR01143, no gene assigned.
- 5-oxo-(6E)-12-epi-LTB4 [cytosol] ⇌ 5-oxo-(6E)-12-epi-LTB4 [endoplasmic reticulum]. MAR01189, no gene assigned.
- 10,11-dihydro-20-trihydroxy-LTB4 [endoplasmic reticulum] → 10,11-dihydro-20-trihydroxy-LTB4 [cytosol]. MAR01240, no gene assigned. Closed in the default model.
- 20-CoA-20-oxo-LTB4 [cytosol] → 20-CoA-20-oxo-LTB4 [endoplasmic reticulum]. MAR01252, no gene assigned. Closed in the default model.
- 10,11-dihydro-LTB4-CoA [cytosol] → 10,11-dihydro-LTB4-CoA [endoplasmic reticulum]. MAR01269, no gene assigned. Closed in the default model.
- 2 H+ [cytosol] + prostaglandin G1 [cytosol] → H2O [endoplasmic reticulum] + prostaglandin H1 [cytosol]. MAR01392 (EC 1.14.99.1), encoded by PTGS2 or PTGS1. Closed in the default model.
- pregnenolone [cytosol] ⇌ pregnenolone [endoplasmic reticulum]. MAR01937, no gene assigned.
- cortisol [cytosol] ⇌ cortisol [endoplasmic reticulum]. MAR01998, no gene assigned.
- estrone [cytosol] ⇌ estrone [endoplasmic reticulum]. MAR02039, no gene assigned.
- estrone-2,3-quinone [cytosol] → estrone-2,3-quinone [endoplasmic reticulum]. MAR02066, no gene assigned. Closed in the default model.
- estrone-3,4-quinone [cytosol] → estrone-3,4-quinone [endoplasmic reticulum]. MAR02081, no gene assigned. Closed in the default model.
- 17beta-estradiol-3,4-quinone [cytosol] → 17beta-estradiol-3,4-quinone [endoplasmic reticulum]. MAR02092, no gene assigned. Closed in the default model.
- 17beta-estradiol-2,3-quinone [cytosol] → 17beta-estradiol-2,3-quinone [endoplasmic reticulum]. MAR02103, no gene assigned. Closed in the default model.
- leukotriene B5 [cytosol] ⇌ leukotriene B5 [endoplasmic reticulum]. MAR02554, no gene assigned.
- 6-phospho-D-gluconate [cytosol] ⇌ 6-phospho-D-gluconate [endoplasmic reticulum]. MAR03953, no gene assigned.
- AMP [cytosol] + ATP [endoplasmic reticulum] ⇌ AMP [endoplasmic reticulum] + ATP [cytosol]. MAR04846, no gene assigned. PMID 14598172, 18406340, 9759482. MetaNetX MNXR96124.
- glucose-6-phosphate [cytosol] ⇌ glucose-6-phosphate [endoplasmic reticulum]. MAR04856, encoded by GPI or SLC37A4. PMID 11879177, 12062448. KEGG R02739; MetaNetX MNXR99911, MNXR99915.
- ribose-5-phosphate [cytosol] ⇌ ribose-5-phosphate [endoplasmic reticulum]. MAR04876, no gene assigned. MetaNetX MNXR103411.
- ribulose-5-phosphate [cytosol] → ribulose-5-phosphate [endoplasmic reticulum]. MAR04877, no gene assigned. PMID 16756494. MetaNetX MNXR105400. Closed in the default model.
- H2O [cytosol] → H2O [endoplasmic reticulum]. MAR04883, no gene assigned. PMID 3888072, 4684694. Rhea 29670, 29667; MetaNetX MNXR98641. Closed in the default model.
- O2 [cytosol] ⇌ O2 [endoplasmic reticulum]. MAR04894, no gene assigned. MetaNetX MNXR102090.
- ADP [endoplasmic reticulum] + ATP [cytosol] → ADP [cytosol] + ATP [endoplasmic reticulum]. MAR04906, encoded by NME1-NME2 or NME3 or NME4 or NME5 or NME7 or AK9 or NME6 or NME1 or NME2. PMID 1459, 18406340, 8132483, 14598172. KEGG R00124; MetaNetX MNXR96123.
- CoA [cytosol] ⇌ CoA [endoplasmic reticulum]. MAR04913, no gene assigned. PMID 14598172. MetaNetX MNXR96815.
- CO2 [cytosol] ⇌ CO2 [endoplasmic reticulum]. MAR04917, no gene assigned. PMID 3888072, 911815. MetaNetX MNXR96810.
- CMP [cytosol] ⇌ CMP [endoplasmic reticulum]. MAR04941, no gene assigned. PMID 7325681.
- N-acetyl-D-mannosamine [endoplasmic reticulum] → N-acetyl-D-mannosamine [extracellular]. MAR05012, no gene assigned. MetaNetX MNXR95277. Closed in the default model.
- apoA1 [cytosol] → apoA1 [endoplasmic reticulum]. MAR05205, no gene assigned. PMID 12006608. MetaNetX MNXR105391. Closed in the default model.
- VLDL [endoplasmic reticulum] → VLDL [extracellular]. MAR05245, no gene assigned. Closed in the default model.
- VLDL → 10385 TAG-VLDL pool + VLDL remnant in the extracellular. MAR00006 (EC 3.1.1.34, 3.1.1.23), encoded by MGLL or ABHD12 or SDC1 or HSPG2 or ABHD6 or LPL or GPIHBP1. Closed in the default model.
- H2O + TAG-VLDL pool → 1,2-diacylglycerol-VLDL pool + fatty acid-VLDL pool in the extracellular. MAR00007 (EC 3.1.1.34), encoded by LPL. KEGG R02250. Closed in the default model.
- 1,2-diacylglycerol-VLDL pool + H2O → 1-acylglycerol-VLDL pool + fatty acid-VLDL pool in the extracellular. MAR00008 (EC 3.1.1.34), encoded by LPL. KEGG R02687. Closed in the default model.
- 1-acylglycerol-VLDL pool [extracellular] → 1-acylglycerol-VLDL pool [cytosol]. MAR00009, no gene assigned. Closed in the default model.
- TAG-VLDL pool [extracellular] → TAG-VLDL pool [cytosol]. Triacylglycerol Transport (EC 3.1.6.2), no gene assigned. MetaNetX MNXR104712. Closed in the default model.
- TAG-VLDL pool [cytosol] → TAG-VLDL pool [extracellular]. Export of Triglyceride, no gene assigned. Closed in the default model.
- TAG-VLDL pool [cytosol] → TAG-VLDL pool [endoplasmic reticulum]. TAG-VLDL pool transport (Cytosol to Endoplasmic reticulum), no gene assigned. Closed in the default model.
- VLDL remnant [extracellular] → VLDL remnant [lysosome]. MAR05241, encoded by LDLR. Closed in the default model.
- H+ [cytosol] + Pi [cytosol] → H+ [endoplasmic reticulum] + Pi [endoplasmic reticulum]. MAR05342, encoded by SLC17A7 or SLC17A3. PMID 8691743. Rhea 29942, 29939; MetaNetX MNXR102871. Closed in the default model.
- PPi [cytosol] → PPi [endoplasmic reticulum]. MAR05347, no gene assigned. PMID 3031070, 6253473. MetaNetX MNXR103112. Closed in the default model.
- CDP-choline [cytosol] ⇌ CDP-choline [endoplasmic reticulum]. MAR05354, no gene assigned. MetaNetX MNXR105436.
- glucose-6-phosphate [cytosol] + Pi [endoplasmic reticulum] → glucose-6-phosphate [endoplasmic reticulum] + Pi [cytosol]. MAR06386, encoded by SLC37A4. PMID 12811562. MetaNetX MNXR99914.
- Na+ [cytosol] + Pi [cytosol] → Na+ [endoplasmic reticulum] + Pi [endoplasmic reticulum]. MAR06387, no gene assigned. PMID 17466261. MetaNetX MNXR102849. Closed in the default model.
- Pi [endoplasmic reticulum] + PPi [cytosol] ⇌ Pi [cytosol] + PPi [endoplasmic reticulum]. MAR06388, no gene assigned. PMID 8691743. MetaNetX MNXR106329.
- alpha-tocotrienol [cytosol] → alpha-tocotrienol [endoplasmic reticulum]. MAR06425, no gene assigned. Closed in the default model.
- 13-carboxy-alpha-tocotrienol [endoplasmic reticulum] → 13-carboxy-alpha-tocotrienol [cytosol]. MAR06430, no gene assigned. Closed in the default model.
- 13-carboxy-alpha-tocotrienol [cytosol] → 13-carboxy-alpha-tocotrienol [mitochondria]. MAR06431, no gene assigned.
- 13-carboxy-gamma-tocotrienol [endoplasmic reticulum] → 13-carboxy-gamma-tocotrienol [cytosol]. MAR06445, no gene assigned. Closed in the default model.
- 13-carboxy-gamma-tocotrienol [cytosol] → 13-carboxy-gamma-tocotrienol [mitochondria]. MAR06446, no gene assigned. Closed in the default model.
- gamma-tocopherol [cytosol] → gamma-tocopherol [endoplasmic reticulum]. MAR06463, no gene assigned. Closed in the default model.
- 13-carboxy-gamma-tocopherol [cytosol] → 13-carboxy-gamma-tocopherol [endoplasmic reticulum]. MAR06468, no gene assigned. Closed in the default model.
- alpha-tocopherol [cytosol] → alpha-tocopherol [endoplasmic reticulum]. MAR06475, no gene assigned. Closed in the default model.
- 13-carboxy-alpha-tocopherol [endoplasmic reticulum] → 13-carboxy-alpha-tocopherol [cytosol]. MAR06480, no gene assigned. Closed in the default model.
- 13-carboxy-alpha-tocopherol [cytosol] → 13-carboxy-alpha-tocopherol [mitochondria]. MAR06481, no gene assigned.
- dolichyl-phosphate [endoplasmic reticulum] → dolichyl-phosphate [cytosol]. MAR07257, no gene assigned. MetaNetX MNXR97746.
- dolichol [cytosol] → dolichol [endoplasmic reticulum]. MAR07262, no gene assigned. MetaNetX MNXR97703. Closed in the default model.
- dolichyl-phosphate-D-mannose [cytosol] → dolichyl-phosphate-D-mannose [endoplasmic reticulum]. MAR07272, no gene assigned. MetaNetX MNXR97709.
- G00006 [cytosol] → G00006 [endoplasmic reticulum]. MAR07273, no gene assigned.
- SAM [cytosol] → SAM [endoplasmic reticulum]. MAR07766, no gene assigned. MetaNetX MNXR95809. Closed in the default model.
- SAH [cytosol] → SAH [endoplasmic reticulum]. MAR07768, no gene assigned. MetaNetX MNXR95626. Closed in the default model.
- NAD+ [endoplasmic reticulum] → NAD+ [cytosol]. MAR07772, no gene assigned. MetaNetX MNXR101900. Closed in the default model.
- NADH [cytosol] → NADH [endoplasmic reticulum]. MAR07776, no gene assigned. MetaNetX MNXR101881. Closed in the default model.
- NADP+ [endoplasmic reticulum] → NADP+ [cytosol]. MAR07778, no gene assigned. MetaNetX MNXR101896.
- NADPH [cytosol] → NADPH [endoplasmic reticulum]. MAR07780, no gene assigned. MetaNetX MNXR101894.
- FADH2 [cytosol] → FADH2 [endoplasmic reticulum]. MAR07789, no gene assigned. MetaNetX MNXR99212.
- FAD [endoplasmic reticulum] → FAD [cytosol]. MAR07791, no gene assigned. MetaNetX MNXR99217.
- 11-deoxycortisol [cytosol] → 11-deoxycortisol [endoplasmic reticulum]. MAR07929, no gene assigned. MetaNetX MNXR94673. Closed in the default model.
- 11-deoxycorticosterone [cytosol] → 11-deoxycorticosterone [endoplasmic reticulum]. MAR07933, no gene assigned. MetaNetX MNXR94674. Closed in the default model.
- pregnenolone sulfate [cytosol] → pregnenolone sulfate [endoplasmic reticulum]. MAR07947, no gene assigned. Closed in the default model.
- dehydroepiandrosterone [cytosol] → dehydroepiandrosterone [endoplasmic reticulum]. MAR07953, no gene assigned. MetaNetX MNXR97404. Closed in the default model.
- testosterone [cytosol] → testosterone [endoplasmic reticulum]. MAR07956, no gene assigned. MetaNetX MNXR104959. Closed in the default model.
- 6beta-hydroxytestosterone [cytosol] → 6beta-hydroxytestosterone [endoplasmic reticulum]. MAR07960, no gene assigned. MetaNetX MNXR95098. Closed in the default model.
- estrone-glucuronide [cytosol] → estrone-glucuronide [endoplasmic reticulum]. MAR07963, no gene assigned. MetaNetX MNXR97962. Closed in the default model.
- androsterone-glucuronide [cytosol] ⇌ androsterone-glucuronide [endoplasmic reticulum]. MAR07966, no gene assigned. MetaNetX MNXR95837.
- estradiol-17beta [cytosol] ⇌ estradiol-17beta [endoplasmic reticulum]. MAR07969, no gene assigned. MetaNetX MNXR97957.
- etiocholan-3alpha-ol-17-one 3-glucuronide [cytosol] ⇌ etiocholan-3alpha-ol-17-one 3-glucuronide [endoplasmic reticulum]. MAR07981, no gene assigned. MetaNetX MNXR95624.
- estriol [cytosol] ⇌ estriol [endoplasmic reticulum]. MAR07983, no gene assigned. MetaNetX MNXR97960.
- 16-glucuronide-estriol [cytosol] → 16-glucuronide-estriol [endoplasmic reticulum]. MAR07985, no gene assigned. MetaNetX MNXR97959. Closed in the default model.
- 5-alpha-dihydrotestosterone [cytosol] → 5-alpha-dihydrotestosterone [endoplasmic reticulum]. MAR07988, no gene assigned. MetaNetX MNXR95060. Closed in the default model.
- 5alpha-dihydrotestosterone-glucuronide [cytosol] → 5alpha-dihydrotestosterone-glucuronide [endoplasmic reticulum]. MAR07989, no gene assigned. MetaNetX MNXR95057. Closed in the default model.
- N6,N6,N6-trimethyl-L-lysine [endoplasmic reticulum] → N6,N6,N6-trimethyl-L-lysine [cytosol]. MAR08030, no gene assigned. MetaNetX MNXR104900.
- N6,N6,N6-trimethyl-L-lysine [cytosol] ⇌ N6,N6,N6-trimethyl-L-lysine [extracellular]. Transport of N6, N6, N6-Trimethyl-L-Lysine, Diffusion, no gene assigned.
- ebastine [cytosol] → ebastine [endoplasmic reticulum]. MAR08058, no gene assigned. MetaNetX MNXR96687. Closed in the default model.
- hydroxylated-ebastine [cytosol] → hydroxylated-ebastine [endoplasmic reticulum]. MAR08060, no gene assigned. MetaNetX MNXR97870. Closed in the default model.
- sphingosine-1-phosphate [cytosol] → sphingosine-1-phosphate [endoplasmic reticulum]. MAR08234, no gene assigned. MetaNetX MNXR104490. Closed in the default model.
- sphingosine [cytosol] → sphingosine [endoplasmic reticulum]. MAR08236, no gene assigned. MetaNetX MNXR104484. Closed in the default model.
- sphinganine-1-phosphate [cytosol] → sphinganine-1-phosphate [endoplasmic reticulum]. MAR08239, no gene assigned. MetaNetX MNXR104482. Closed in the default model.
- L-gulono-1,4-lactone [cytosol] → L-gulono-1,4-lactone [endoplasmic reticulum]. MAR08347, no gene assigned. MetaNetX MNXR100470. Closed in the default model.
- D-glucurono-6,3-lactone [cytosol] → D-glucurono-6,3-lactone [endoplasmic reticulum]. MAR08350, no gene assigned. MetaNetX MNXR100149. Closed in the default model.
- L-gulonate [endoplasmic reticulum] → L-gulonate [cytosol]. MAR08351, no gene assigned. MetaNetX MNXR100474.
- acetaldehyde [cytosol] ⇌ acetaldehyde [endoplasmic reticulum]. MAR08358, no gene assigned. MetaNetX MNXR95212.
- glucosaminyl-acylphosphatidylinositol [cytosol] → glucosaminyl-acylphosphatidylinositol [endoplasmic reticulum]. MAR08382, no gene assigned. MetaNetX MNXR99926.
- androsterone [cytosol] ⇌ androsterone [endoplasmic reticulum]. MAR08594, no gene assigned. MetaNetX MNXR95838.
- retinoyl-glucuronide [endoplasmic reticulum] → retinoyl-glucuronide [cytosol]. MAR08715, no gene assigned. MetaNetX MNXR104009.
- retinoyl-glucuronide [cytosol] → retinoyl-glucuronide [extracellular]. MAR08714, no gene assigned. MetaNetX MNXR104009.
- 13-cis-retinoate [cytosol] → 13-cis-retinoate [endoplasmic reticulum]. MAR08716, no gene assigned. MetaNetX MNXR103427.
- 13-cis-retinoyl-glucuronide [endoplasmic reticulum] → 13-cis-retinoyl-glucuronide [cytosol]. MAR08719, no gene assigned. MetaNetX MNXR104010. Closed in the default model.
- 13-cis-retinoyl-glucuronide [cytosol] → 13-cis-retinoyl-glucuronide [extracellular]. MAR08718, no gene assigned. MetaNetX MNXR104010.
- testosterone glucuronide [cytosol] → testosterone glucuronide [endoplasmic reticulum]. MAR08851, no gene assigned. MetaNetX MNXR104956. Closed in the default model.
- thromboxane A2 [cytosol] → thromboxane A2 [endoplasmic reticulum]. MAR08855, no gene assigned. MetaNetX MNXR104980. Closed in the default model.
- 4-hydroxy-17beta-estradiol [cytosol] → 4-hydroxy-17beta-estradiol [endoplasmic reticulum]. MAR08906, no gene assigned. MetaNetX MNXR100610. Closed in the default model.
- mannose [endoplasmic reticulum] → mannose [cytosol]. MAR08919, no gene assigned. MetaNetX MNXR101402.
- 1,2-diacylglycerol-LD-PE pool [endoplasmic reticulum] → 1,2-diacylglycerol-LD-PE pool [cytosol]. MAR09625, no gene assigned.
- sulfate [endoplasmic reticulum] → sulfate [cytosol]. MAR09626, no gene assigned. Rhea 34986, 34983. Closed in the default model.
- LacCer pool [endoplasmic reticulum] ⇌ LacCer pool [cytosol]. MAR09627, no gene assigned.
- LacCer pool [cytosol] ⇌ LacCer pool [extracellular]. MAR09640, no gene assigned.
- LacCer pool [cytosol] ⇌ LacCer pool [lysosome]. MAR08202, no gene assigned. MetaNetX MNXR99978.
- LacCer pool [cytosol] ⇌ LacCer pool [Golgi apparatus]. MAR08145, no gene assigned. MetaNetX MNXR99976.
- GSSG [endoplasmic reticulum] ⇌ GSSG [cytosol]. MAR09628, no gene assigned.
- ATP [cytosol] + GSSG [cytosol] + H2O [cytosol] → ADP [cytosol] + GSSG [extracellular] + H+ [cytosol] + Pi [cytosol]. Oxidized Glutathione Irreversible Active Transport (Rbc), no gene assigned. PMID 21749716. MetaNetX MNXR100444.
- gpi_sig [endoplasmic reticulum] ⇌ gpi_sig [cytosol]. MAR09629, no gene assigned.
- gpi_sig [cytosol] ⇌ gpi_sig [extracellular]. MAR09635, no gene assigned.
- m3gacpail_prot heparan sulfate [endoplasmic reticulum] ⇌ m3gacpail_prot heparan sulfate [cytosol]. MAR09630, no gene assigned.
- m3gacpail_prot heparan sulfate [cytosol] ⇌ m3gacpail_prot heparan sulfate [extracellular]. MAR09658, no gene assigned.
- mem2emgacpail_prot heparan sulfate [endoplasmic reticulum] ⇌ mem2emgacpail_prot heparan sulfate [cytosol]. MAR09631, no gene assigned.
- mem2emgacpail_prot heparan sulfate [cytosol] ⇌ mem2emgacpail_prot heparan sulfate [extracellular]. MAR09663, no gene assigned.
- dem2emgacpail_prot heparan sulfate [endoplasmic reticulum] ⇌ dem2emgacpail_prot heparan sulfate [cytosol]. MAR09632, no gene assigned.
- dem2emgacpail_prot heparan sulfate [cytosol] ⇌ dem2emgacpail_prot heparan sulfate [extracellular]. MAR09654, no gene assigned.
- dgpi_prot heparan sulfate [endoplasmic reticulum] ⇌ dgpi_prot heparan sulfate [cytosol]. MAR09633, no gene assigned.
- dgpi_prot heparan sulfate [cytosol] ⇌ dgpi_prot heparan sulfate [extracellular]. MAR09653, no gene assigned.
- ethanolamine-phosphate [endoplasmic reticulum] → ethanolamine-phosphate [cytosol]. MAR09634, no gene assigned. Closed in the default model.
- ethanolamine-phosphate [extracellular] ⇌ ethanolamine-phosphate [cytosol]. Transport of Ethanolamine Phosphate, no gene assigned.
- deoxycholoyl-CoA [endoplasmic reticulum] → deoxycholoyl-CoA [cytosol]. MAR09716, no gene assigned. Closed in the default model.
- phosphatidate-LD-PC pool [endoplasmic reticulum] → phosphatidate-LD-PC pool [cytosol]. MAR09724, no gene assigned. Closed in the default model.
- glycophosphatidylinositol-(GPI)-anchored-protein-precursor [endoplasmic reticulum] ⇌ glycophosphatidylinositol-(GPI)-anchored-protein-precursor [cytosol]. MAR09732, no gene assigned.
- glycophosphatidylinositol-(GPI)-anchored-protein-precursor [cytosol] ⇌ glycophosphatidylinositol-(GPI)-anchored-protein-precursor [extracellular]. MAR09731, no gene assigned.
- 10-formyl-THF [cytosol] ⇌ 10-formyl-THF [mitochondria]. 10-Formyltetrahydrofolate Mitochondrial Transport via Diffusion, no gene assigned. PMID 11375437. MetaNetX MNXR94672.
- 5-hydroxy-L-tryptophan [cytosol] + ATP [cytosol] + H2O [cytosol] → 5-hydroxy-L-tryptophan [extracellular] + ADP [cytosol] + H+ [cytosol] + Pi [cytosol]. 5-Hydroxy-L-Tryptophan Secretion via Secretory Vesicle (ATP Driven) (EC 1.13.11.52), encoded by SLC18A1 or SLC18A2. PMID 12827358, 15383652. MetaNetX MNXR95084. Closed in the default model.
- provitamin D3 [endoplasmic reticulum] → provitamin D3 [cytosol]. Cholesterol Precursor Intracellular Transport, no gene assigned. MetaNetX MNXR95108. Closed in the default model.
- ATP [cytosol] + H2O [cytosol] + provitamin D3 [cytosol] → ADP [cytosol] + H+ [cytosol] + Pi [cytosol] + provitamin D3 [extracellular]. Transport of Cholesta-5, 7-Dien-3Beta-Ol, Active Transport (EC 3.1.1.4), no gene assigned. Closed in the default model.
- provitamin D3 [cytosol] ⇌ provitamin D3 [extracellular]. Transport of Cholesta-5, 7-Dien-3Beta-Ol, Diffusion (EC 3.1.1.4), no gene assigned.
- acetyl-CoA [cytosol] ⇌ acetyl-CoA [endoplasmic reticulum]. Acetyl Coenzyme A Transport, encoded by SLC33A1. MetaNetX MNXR95223.
- (7Z,10Z,13Z,16Z)-docosatetraenoyl-CoA [cytosol] → (7Z,10Z,13Z,16Z)-docosatetraenoyl-CoA [peroxisome]. Fatty Acid Intracellular Transport, no gene assigned. MetaNetX MNXR95485. Closed in the default model.
- adrenaline [cytosol] + ATP [cytosol] + H2O [cytosol] → ADP [cytosol] + adrenaline [extracellular] + H+ [cytosol] + Pi [cytosol]. Adrenaline Secretion via Secretory Vesicle (ATP Driven), encoded by SLC18A1 or SLC18A2. PMID 12827358, 15383652. MetaNetX MNXR95488. Closed in the default model.
- alanine [lysosome] + H+ [lysosome] → alanine [cytosol] + H+ [cytosol]. L-Alanine Reversible Transport via Proton Symport, Lysosomal, encoded by SLC36A1. PMID 11390972, 11959859. MetaNetX MNXR95704. Closed in the default model.
- ATP [cytosol] + H2O [cytosol] → ADP [cytosol] + H+ [lysosome] + Pi [cytosol]. V-Type ATPase, H+ Transporting, Lysosomal (EC 3.6.3.14), encoded by ((ATP6V0A4 and ATP6V0E1 and ATP6V0B and ATP6V0D2 and ATP6V0C) or (ATP6V0E1 and ATP6V0B and ATP6V0D2 and ATP6V0A2 and ATP6V0C) or (ATP6V0A4 and ATP6V0E1 and ATP6V0B and ATP6V0D1 and ATP6V0C) or (ATP6V0A1 and ATP6V0E1 and ATP6V0B and ATP6V0D2 and ATP6V0C) or (ATP6V0A1 and ATP6V0E1 and ATP6V0B and ATP6V0D1 and ATP6V0C) or (TCIRG1 and ATP6V0E1 and ATP6V0B and ATP6V0D1 and ATP6V0C) or (ATP6V0E1 and ATP6V0B and ATP6V0D1 and ATP6V0A2 and ATP6V0C) or (TCIRG1 and ATP6V0E1 and ATP6V0B and ATP6V0D2 and ATP6V0C)) and ((ATP6V1H and ATP6V1D and ATP6V1A and ATP6V1F and ATP6V1G1 and ATP6V1B2 and ATP6V1C1 and ATP6V1E2) or (ATP6V1H and ATP6V1D and ATP6V1A and ATP6V1B1 and ATP6V1F and ATP6V1G1 and ATP6V1C1 and ATP6V1E2) or (ATP6V1H and ATP6V1D and ATP6V1A and ATP6V1F and ATP6V1G1 and ATP6V1C2 and ATP6V1B2 and ATP6V1E2) or (ATP6V1H and ATP6V1D and ATP6V1A and ATP6V1F and ATP6V1E1 and ATP6V1G1 and ATP6V1B2 and ATP6V1C1) or (ATP6V1H and ATP6V1D and ATP6V1A and ATP6V1B1 and ATP6V1F and ATP6V1E1 and ATP6V1G1 and ATP6V1C1) or (ATP6V1H and ATP6V1D and ATP6V1A and ATP6V1F and ATP6V1B2 and ATP6V1C1 and ATP6V1G2 and ATP6V1E2) or (ATP6V1H and ATP6V1D and ATP6V1A and ATP6V1F and ATP6V1C2 and ATP6V1B2 and ATP6V1G2 and ATP6V1E2) or (ATP6V1H and ATP6V1D and ATP6V1A and ATP6V1F and ATP6V1E1 and ATP6V1B2 and ATP6V1C1 and ATP6V1G2) or (ATP6V1H and ATP6V1D and ATP6V1A and ATP6V1B1 and ATP6V1F and ATP6V1E1 and ATP6V1G3 and ATP6V1C1) or (ATP6V1H and ATP6V1D and ATP6V1A and ATP6V1F and ATP6V1C2 and ATP6V1B2 and ATP6V1G3 and ATP6V1E2) or (ATP6V1H and ATP6V1D and ATP6V1A and ATP6V1B1 and ATP6V1F and ATP6V1E1 and ATP6V1C2 and ATP6V1G2) or (ATP6V1H and ATP6V1D and ATP6V1A and ATP6V1B1 and ATP6V1F and ATP6V1C2 and ATP6V1G2 and ATP6V1E2) or (ATP6V1H and ATP6V1D and ATP6V1A and ATP6V1B1 and ATP6V1F and ATP6V1E1 and ATP6V1C1 and ATP6V1G2) or (ATP6V1H and ATP6V1D and ATP6V1A and ATP6V1F and ATP6V1B2 and ATP6V1G3 and ATP6V1C1 and ATP6V1E2) or (ATP6V1H and ATP6V1D and ATP6V1A and ATP6V1F and ATP6V1E1 and ATP6V1B2 and ATP6V1G3 and ATP6V1C1) or (ATP6V1H and ATP6V1D and ATP6V1A and ATP6V1B1 and ATP6V1F and ATP6V1C1 and ATP6V1G2 and ATP6V1E2) or (ATP6V1H and ATP6V1D and ATP6V1A and ATP6V1B1 and ATP6V1F and ATP6V1G3 and ATP6V1C1 and ATP6V1E2) or (ATP6V1H and ATP6V1D and ATP6V1A and ATP6V1F and ATP6V1E1 and ATP6V1C2 and ATP6V1B2 and ATP6V1G3) or (ATP6V1H and ATP6V1D and ATP6V1A and ATP6V1F and ATP6V1E1 and ATP6V1C2 and ATP6V1B2 and ATP6V1G2) or (ATP6V1H and ATP6V1D and ATP6V1A and ATP6V1B1 and ATP6V1F and ATP6V1E1 and ATP6V1C2 and ATP6V1G3) or (ATP6V1H and ATP6V1D and ATP6V1A and ATP6V1B1 and ATP6V1F and ATP6V1C2 and ATP6V1G3 and ATP6V1E2) or (ATP6V1H and ATP6V1D and ATP6V1A and ATP6V1B1 and ATP6V1F and ATP6V1G1 and ATP6V1C2 and ATP6V1E2) or (ATP6V1H and ATP6V1D and ATP6V1A and ATP6V1B1 and ATP6V1F and ATP6V1E1 and ATP6V1G1 and ATP6V1C2) or (ATP6V1H and ATP6V1D and ATP6V1A and ATP6V1F and ATP6V1E1 and ATP6V1G1 and ATP6V1C2 and ATP6V1B2)). PMID 10224039, 12628346. Rhea 13066, 13065; MetaNetX MNXR96136.
- benzoate [extracellular] ⇌ benzoate [cytosol]. Benzoate Transport (Diffusion) (EC 3.5.1.6), no gene assigned. Rhea 32814, 32811; MetaNetX MNXR96370.
- benzoate [cytosol] → benzoate [endoplasmic reticulum]. Benzene Transporter, Endoplasmic Reticulum, no gene assigned. Rhea 32814, 32811; MetaNetX MNXR96370. Closed in the default model.
- benzoate [cytosol] ⇌ benzoate [mitochondria]. Intracellular Transport of Benzoate, no gene assigned. Rhea 32814, 32811.
- CDP-diacylglycerol-LD-PI pool [cytosol] → CDP-diacylglycerol-LD-PI pool [mitochondria]. Intracellular Transport (EC 1.1.1.197), no gene assigned. MetaNetX MNXR96550. Closed in the default model.
- (7Z,10Z,13Z,16Z,19Z)-docosapentaenoyl-CoA [cytosol] → (7Z,10Z,13Z,16Z,19Z)-docosapentaenoyl-CoA [peroxisome]. Fatty Acid Intracellular Transport, no gene assigned. MetaNetX MNXR96770. Closed in the default model.
- ceramide-1P pool [cytosol] → ceramide-1P pool [extracellular]. Crmp Hs Transport (EC 2.7.7.15), no gene assigned. PMID 15585321. MetaNetX MNXR96892. Closed in the default model.
- 4,8-dimethylnonanoylcarnitine [peroxisome] ⇌ 4,8-dimethylnonanoylcarnitine [mitochondria]. Carnitine Transport Peroxisome to Mitochondria, no gene assigned. PMID 12814641, 15464416. MetaNetX MNXR96433.
- glycochenodeoxycholate [peroxisome] ⇌ glycochenodeoxycholate [cytosol]. Bile Acid Intracellular Transport (EC 1.14.19.1), no gene assigned. MetaNetX MNXR97264.
- glycochenodeoxycholate [cytosol] + lepidimoide [cytosol] → glycochenodeoxycholate [extracellular] + lepidimoide [extracellular]. MAR01859, no gene assigned. MetaNetX MNXR105430. Closed in the default model.
- glycochenodeoxycholate [extracellular] ⇌ glycochenodeoxycholate [cytosol]. Bile Acid Intracellular Transport (EC 1.14.19.1), no gene assigned. MetaNetX MNXR97264.
- dihydrofolate [cytosol] → dihydrofolate [mitochondria]. Dihydrofolate Reversible Mitochondrial Transport (EC 2.8.2.2), no gene assigned. PMID 11375437. MetaNetX MNXR97404. Closed in the default model.
- farnesyl-PP [peroxisome] → farnesyl-PP [cytosol]. Lipid, Flip-Flop Intracellular Transport (EC 6.3.2.17), no gene assigned. PMID 12840657. MetaNetX MNXR99646. Closed in the default model.
- farnesyl-PP [cytosol] ⇌ farnesyl-PP [endoplasmic reticulum]. Transport of Farnesyl Diphosphate into the Endoplasmic Reticulum, no gene assigned. MetaNetX MNXR99646.
- farnesyl-PP [peroxisome] ⇌ farnesyl-PP [endoplasmic reticulum]. Lipid, Flip-Flop Intracellular Transport (EC 6.3.2.17), no gene assigned. PMID 12121718, 12840657, 14713247. MetaNetX MNXR99646.
- Ley Glycolipid [extracellular] → Ley Glycolipid [cytosol]. Blood Group Intracellular Transport, no gene assigned. MetaNetX MNXR99686. Closed in the default model.
- Ley Glycolipid [Golgi apparatus] → Ley Glycolipid [cytosol]. Blood Group Intracellular Transport, no gene assigned. MetaNetX MNXR99686. Closed in the default model.
- Leb Glycolipid [extracellular] → Leb Glycolipid [cytosol]. Blood Group Intracellular Transport, no gene assigned. MetaNetX MNXR99694. Closed in the default model.
- Leb Glycolipid [Golgi apparatus] → Leb Glycolipid [cytosol]. Blood Group Intracellular Transport (EC 3.2.1.51), no gene assigned. MetaNetX MNXR99694. Closed in the default model.
- Galactosyl Glucosyl Ceramide [cytosol] ⇌ Galactosyl Glucosyl Ceramide [Golgi apparatus]. Transport of Galactosyl Glucosyl Ceramide (EC 3.2.1.23), no gene assigned. MetaNetX MNXR99974.
- Galactosyl Glucosyl Ceramide [cytosol] ⇌ Galactosyl Glucosyl Ceramide [lysosome]. Transport of Galactosyl Glucosyl Ceramide (EC 3.2.1.23), no gene assigned. MetaNetX MNXR99974.
- glycocholate [peroxisome] → glycocholate [cytosol]. Bile Acid Intracellular Transport, no gene assigned. MetaNetX MNXR100073. Closed in the default model.
- glycocholate [cytosol] + lepidimoide [cytosol] → glycocholate [extracellular] + lepidimoide [extracellular]. MAR01852, encoded by SLC10A1. PMID 15975683. MetaNetX MNXR105413. Closed in the default model.
- glycocholate [extracellular] + HCO3- [cytosol] → glycocholate [cytosol] + HCO3- [extracellular]. MAR08879, encoded by SLCO1A2 or SLCO1B3 or SLCO1B1. MetaNetX MNXR100072. Closed in the default model.
- glycocholate [extracellular] ⇌ glycocholate [cytosol]. Bile Acid Intracellular Transport (EC 2.4.1.88), no gene assigned. MetaNetX MNXR100073.
- GDP [cytosol] → GDP [Golgi apparatus]. Transport of Guanosine-5'-Diphosphate (EC 2.1.2.10), no gene assigned. MetaNetX MNXR100096. Closed in the default model.
- (S)-Glycerate [cytosol] → (S)-Glycerate [extracellular]. Secretion of L-Glycerate (EC 1.2.3.5), no gene assigned. PMID 9604805. MetaNetX MNXR100342.
- (2E)-hexadecenoyl-CoA [cytosol] ⇌ (2E)-hexadecenoyl-CoA [peroxisome]. Transport of Trans-Hexadec-2-Enoyl Coenzyme A, no gene assigned. MetaNetX MNXR100584.
- ATP [cytosol] + H2O [cytosol] + K+ [extracellular] → ADP [cytosol] + H+ [extracellular] + K+ [cytosol] + Pi [cytosol]. H+/K+ Gastric/Non-Gastric P-ATPase And ABC ATPase (EC 3.6.3.10), encoded by ATP4A and ATP4B. PMID 2160952, 7900835. MetaNetX MNXR100657. Closed in the default model.
- HMG-CoA [cytosol] → HMG-CoA [peroxisome]. Hydroxymethylglutaryl Coenzyme A Reversible Peroxisomal Transport, no gene assigned. PMID 14713247. MetaNetX MNXR100661. Closed in the default model.
- H+ [cytosol] → H+ [endoplasmic reticulum]. H Transporter, Endoplasmic Reticulum, no gene assigned. Rhea 34982, 34979; MetaNetX MNXR100765. Closed in the default model.
- H+ [cytosol] → H+ [peroxisome]. H Transporter, Peroxisome, no gene assigned. Rhea 34982, 34979; MetaNetX MNXR100765. Closed in the default model.
- lactose [Golgi apparatus] → lactose [extracellular]. Lactose Transport from Golgi to Extracellular (Via Vesicle) (EC 1.14.13.9), no gene assigned. MetaNetX MNXR101027. Closed in the default model.
- ATP [cytosol] + H2O [cytosol] + lipoic acid [extracellular] + Na+ [extracellular] → ADP [cytosol] + H+ [cytosol] + lipoic acid [cytosol] + Na+ [cytosol] + Pi [cytosol]. Transport of Lipoate  via Sodium Symport, encoded by SLC5A6. PMID 10329687, 10334869, 12646417, 15561972, 9516450. MetaNetX MNXR101093.
- 2-lysolecithin pool [extracellular] ⇌ 2-lysolecithin pool [cytosol]. Lysophosphatidylcholine Transport, no gene assigned. PMID 9430701. MetaNetX MNXR101130.
- 2-lysolecithin pool [cytosol] → 2-lysolecithin pool [endoplasmic reticulum]. MAR00462, no gene assigned. Closed in the default model.
- 1-acylglycerol-3P pool [extracellular] ⇌ 1-acylglycerol-3P pool [cytosol]. Monoacylglycerol 2 Transport (EC 1.2.1.5), no gene assigned. PMID 10344773. MetaNetX MNXR101333.
- Na+ [extracellular] → Na+ [cytosol]. Sodium Transport (Uniport), encoded by SLC5A1 or SLC5A5 or SLC5A3. PMID 10893432, 11024018, 11034615, 12679487, 12748858, 1372904, 15546855, 2490366, 7537337, 7789985, 8063771, 8559252, 8806637, 9341168. MetaNetX MNXR101804. Closed in the default model.
- Na+ [cytosol] + NH4+ [extracellular] → Na+ [extracellular] + NH4+ [cytosol]. Sodium/Ammonium Proton Antiporter, encoded by SLC9A3 or SLC9A1 or SLC9A2. PMID 10444453, 12845533, 2536298, 2581505, 7631746, 8199403, 8595899. MetaNetX MNXR101916. Closed in the default model.
- H+ [extracellular] + NH4+ [cytosol] → H+ [cytosol] + NH4+ [extracellular]. Transport of Ammonium ion via Proton Antiport (EC 2.7.4.6), encoded by RHAG or RHBG. PMID 10444453, 11024028, 12920597, 1417776, 14966114, 15284342, 8595899. MetaNetX MNXR101951. Closed in the default model.
- octanoyl-CoA [cytosol] ⇌ octanoyl-CoA [peroxisome]. Fatty Acid Intracellular Transport, no gene assigned. MetaNetX MNXR102138.
- oxalate [peroxisome] → oxalate [cytosol]. Oxalate Transport Out of Peroxisome (EC 4.1.1.23), no gene assigned. PMID 15240345. MetaNetX MNXR102238.
- phosphatidate-LD-TAG pool [cytosol] → phosphatidate-LD-TAG pool [nucleus]. Phosphatidate Transport, Nuclear, no gene assigned. MetaNetX MNXR102388. Closed in the default model.
- ATP [cytosol] + H2O [cytosol] + PC-LD pool [mitochondria] → ADP [cytosol] + H+ [cytosol] + PC-LD pool [cytosol] + Pi [cytosol]. Phosphatidylcholine Flippase (EC 3.6.3.1), encoded by ATP10A. PMID 10856717, 11353404. MetaNetX MNXR102401. Closed in the default model.
- ATP [cytosol] + H2O [cytosol] + PC-LD pool [cytosol] → ADP [cytosol] + H+ [cytosol] + PC-LD pool [extracellular] + Pi [cytosol]. MAR00476, encoded by ABCB4 or ABCA1. PMID 16858612. MetaNetX MNXR102419. Closed in the default model.
- PC-LD pool [cytosol] → PC-LD pool [Golgi apparatus]. MAR00734, no gene assigned. Closed in the default model.
- PC-LD pool [cytosol] → PC-LD pool [endoplasmic reticulum]. MAR00461, encoded by PCTP. MetaNetX MNXR102409. Closed in the default model.
- PC-LD pool [cytosol] → PC-LD pool [extracellular]. Transport of Phosphatidylcholine, no gene assigned. MetaNetX MNXR102406.
- PC-LD pool [cytosol] → PC-LD pool [nucleus]. Phosphatidylcholine Scramblase, no gene assigned. Closed in the default model.
- Phytanate [extracellular] ⇌ Phytanate [cytosol]. Fatty Acid Transport via Diffusion (EC 1.14.99.1), no gene assigned. MetaNetX MNXR102660.
- Pi [endoplasmic reticulum] ⇌ Pi [cytosol]. Phosphate Transport, Endoplasmic Reticulum, encoded by SLC37A4. PMID 11879177. Rhea 32826, 32823; MetaNetX MNXR102871.
- Pi [cytosol] ⇌ Pi [peroxisome]. Phosphate Transporter, Peroxisome (EC 2.4.1.198), no gene assigned. Rhea 32826, 32823; MetaNetX MNXR102871.
- 2(S)-pristanal [peroxisome] → 2(S)-pristanal [cytosol]. Transport of Pristanal, Peroxisomal, no gene assigned. MetaNetX MNXR103182. Closed in the default model.
- pristanic acid [peroxisome] ⇌ pristanic acid [cytosol]. Transport of Pristanic Acid, Peroxisomal (EC 1.13.11.27), no gene assigned. MetaNetX MNXR103185.
- ATP [cytosol] + H2O [cytosol] + pristanic acid [cytosol] → ADP [cytosol] + H+ [cytosol] + Pi [cytosol] + pristanic acid [extracellular]. Transport (ATP-Dependent) into Extracellular Space, no gene assigned. PMID 9831619, 5555776, 23104810.
- H+ [lysosome] + proline [lysosome] → H+ [cytosol] + proline [cytosol]. Transport of L-Proline   via Proton Symport, Reversible, Lysosomal (EC 1.14.11.2), encoded by SLC36A1. PMID 11390972, 11959859. MetaNetX MNXR103211. Closed in the default model.
- retinyl-ester [cytosol] → retinyl-ester [extracellular]. Fatty Acid Retinol Efflux, no gene assigned. PMID 1503811. MetaNetX MNXR103996.
- Fatty Acid 9-Cis-Retinol [cytosol] → Fatty Acid 9-Cis-Retinol [extracellular]. Fatty Acid Retinol Efflux (9-Cis), no gene assigned. PMID 1503811. MetaNetX MNXR103997. Closed in the default model.
- Protein-Linked Serine Or Threonine Residue (O-Glycosylation Site) [Golgi apparatus] ⇌ Protein-Linked Serine Or Threonine Residue (O-Glycosylation Site) [lysosome]. Ser/Thr Transport (from Golgi to Lysosome), no gene assigned. PMID 10811962, 11161786. MetaNetX MNXR104656.
- taurocholate [peroxisome] → taurocholate [cytosol]. Bile Acid Intracellular Transport (EC 3.2.1.26), no gene assigned. MetaNetX MNXR104745. Closed in the default model.
- taurochenodeoxycholate [peroxisome] → taurochenodeoxycholate [cytosol]. Bile Acid Intracellular Transport, no gene assigned. MetaNetX MNXR104750. Closed in the default model.
- H2O [cytosol] + thiamin-P [extracellular] → H2O [extracellular] + thiamin-P [cytosol]. Thiamine Monophosphate Transport in via Anion Antiport, encoded by SLC19A1. PMID 10542220, 14770311. MetaNetX MNXR104822. Closed in the default model.
- 2 H2O [mitochondria] + thiamin-PP [cytosol] → 2 H2O [cytosol] + thiamin-PP [mitochondria]. Thiamine Diphosphate Transport in via Anion Antiport, Mitochondria, no gene assigned. PMID 12014993. MetaNetX MNXR104824. Closed in the default model.
- 3 H2O [extracellular] + thiamin-PPP [cytosol] → 3 H2O [cytosol] + thiamin-PPP [extracellular]. Thiamine Triphosphate Transport in via Anion Antiport, encoded by SLC19A1. PMID 10542220, 14770311. MetaNetX MNXR104826.
- (5Z,8Z,11Z,14Z,17Z)-eicosapentaenoyl-CoA [cytosol] → (5Z,8Z,11Z,14Z,17Z)-eicosapentaenoyl-CoA [peroxisome]. Fatty Acid Intracellular Transport, no gene assigned. MetaNetX MNXR104902. Closed in the default model.
- 26-hydroxycholesterol [endoplasmic reticulum] ⇌ 26-hydroxycholesterol [mitochondria]. 27 Hydroxy Cholesterol Transport, no gene assigned. MetaNetX MNXR105232.
- 26-hydroxycholesterol [mitochondria] → 26-hydroxycholesterol [cytosol]. Transport of 26-Hydroxycholesterol, Intracellular, no gene assigned. Closed in the default model.
- 26-hydroxycholesterol [cytosol] → 26-hydroxycholesterol [extracellular]. Transport of 26-Hydroxycholesterol, Extracellular Space, within Lipoproteins, no gene assigned. PMID 10998465.
- cholest-5-ene-3beta,7alpha,24(S)-triol [endoplasmic reticulum] → cholest-5-ene-3beta,7alpha,24(S)-triol [cytosol]. 24 Trihydroxy Cholesterol Transport (EC 6.2.1.7), no gene assigned. MetaNetX MNXR105239. Closed in the default model.
- cholest-5-ene-3beta,7alpha,24(S)-triol [cytosol] → cholest-5-ene-3beta,7alpha,24(S)-triol [extracellular]. 24 Trihydroxy Cholesterol Transport (EC 6.2.1.7), no gene assigned. MetaNetX MNXR105239. Closed in the default model.
- cholest-5-ene-3beta,7alpha,25-triol [endoplasmic reticulum] → cholest-5-ene-3beta,7alpha,25-triol [cytosol]. 25 Trihydroxy Cholesterol Transport (EC 6.2.1.7), no gene assigned. MetaNetX MNXR105240. Closed in the default model.
- cholest-5-ene-3beta,7alpha,25-triol [cytosol] → cholest-5-ene-3beta,7alpha,25-triol [extracellular]. 25 Trihydroxy Cholesterol Transport (EC 6.2.1.7), no gene assigned. MetaNetX MNXR105240. Closed in the default model.